AGORA2 Streptococcus agalactiae GB00012: Urea cycle
Organism: Streptococcus agalactiae GB00012
5 reactions and 6 genes.

1. L-Glutamate 5-Semialdehyde Dehydratase (Spontaneous) (G5SADs)
   L-Glutamate 5-semialdehyde -> 1-Pyrroline-5-carboxylate + H2O + H+  (cytosol)

2. Glycine Amidinotransferase, Cytosolic (GLYAMDTRc), EC 2.1.4.1
   L-arginine + Glycine <-> guanidinoacetic acid + Ornithine  (cytosol)
   Genes: SAG0302_RS117845 or SAG0302_RS114965 or fsa [WP_000873297.1] or SAG0302_RS115330

3. ornithine carbamoyltransferase (OCBT), EC 2.1.3.3
   Carbamoyl phosphate + Ornithine <-> L-citrulline + H+ + phosphate  (cytosol)
   Genes: 1154893.3.876_21.peg or 1154893.3.936_21.peg

4. Ornithine Decarboxylase (ORNDC), EC 4.1.1.17
   H+ + Ornithine -> CO2 + Putrescine  (cytosol)

5. Spermidine Synthase (SPMS), EC 2.5.1.16
   S-Adenosylmethioninamine + Putrescine -> 5-Methylthioadenosine + H+ + Spermidine  (cytosol)

Genes: SAG0302_RS117845, SAG0302_RS114965, fsa, SAG0302_RS115330, 1154893.3.876_21.peg, 1154893.3.936_21.peg